Reactions with no subsystem in an organism or community that the file does not name (part 37 of 106)
Subsystem of modelKMX_SOD (edkerk/pcSecYeastSpecies), a genome-scale metabolic model of an organism or community that the file does not name. It holds 17127 reactions and 738 genes.

8048. KLMA_80225_OG_M1_ER no real function4
   KLMA_80225_OG_M1_misf_G2 -> KLMA_80225_OG_M1_misf_G3  (endoplasmic reticulum)

8049. KLMA 80225 OG M1 GPImisfoldII
   KLMA_80225_OG_M1_misf_G3 -> KLMA_80225_OG_M1_misf_G4  (endoplasmic reticulum)

8050. KLMA_80225_OG_M1_Survaliancecplx formation of misfoled protein_Yos9p_Hrd3p_Hrd1p_Usa1p_Der1p
   KLMA_80225_OG_M1_misf_G4 -> KLMA_80225_OG_M1_misf_G5  (endoplasmic reticulum)

8051. KLMA_80225_degradation_misfolding_c
   KLMA 80225 misfolding -> KLMA 80225 subunit  (cytoplasm)

8052. r_KLMA_80225_subunit_degradation
   694 ATP + 694 H2O + KLMA 80225 subunit -> 694 H+ + 694 ADP + 694 phosphate + 46 L-glycine + 25 L-serine + 42 L-glutamate + 15 L-glutamine + 37 L-aspartate + 31 L-alanine + 20 L-asparagine + 19 L-arginine + 35 L-threonine + 3 L-cysteine + 12 L-tryptophan + 14 L-methionine + 47 L-leucine + 17 L-valine + 33 L-isoleucine + 37 L-lysine + 33 L-proline + 13 L-histidine + 28 L-phenylalanine + 28 L-tyrosine  (cytoplasm)

8053. KLMA 80225 OG M1 cycle accumulation
   KLMA_80225_OG_M1_misf -> KLMA_80225_OG_M1_misf2  (endoplasmic reticulum)

8054. KLMA 80225 OG M1 GLOG Golgi O linked manosylation I sec Kre2p ktr1p ktr3p complex
   3 GDP-alpha-D-mannose[Golgi] + KLMA 80225 OG M1[Golgi] -> 3 GDP[Golgi] + KLMA 80225 OG M1 GOG G1[Golgi]  (Golgi)

8055. KLMA 80225 OG M1 GLOG Golgi O linked manosylation II sec Mnn1p complex
   2 GDP-alpha-D-mannose[Golgi] + KLMA 80225 OG M1 GOG G1[Golgi] -> 2 GDP[Golgi] + KLMA 80225 OG M1 GOG G2[Golgi]  (Golgi)

8056. KLMA_80225_OG_M1_GOG_G2 Mature
   KLMA 80225 OG M1 GOG G2[Golgi] -> KLMA 80225 OG M1 GOG G2 mature[Golgi]  (Golgi)

8057. KLMA 80225 OG M1 GOG G2 mature transportFromGolgiToOthercompartment
   KLMA 80225 OG M1 GOG G2 mature[Golgi] -> KLMA 80225 folding[Golgi]  (Golgi)

8058. KLMA 80229 M9 ERAD2B
   KLMA_80229_M9_misf -> KLMA_80229_M9_misf_G1  (endoplasmic reticulum)

8059. KLMA 80229 M9 GPImisfoldII
   KLMA_80229_M9_misf_G3 -> KLMA_80229_M9_misf_G4  (endoplasmic reticulum)

8060. KLMA 80229 M9 sec Cue1p Ubc6p Ubc7p Hrd1p Hrd3p Der1p complex
   KLMA_80229_M9_misf_G4 -> KLMA_80229_M9_misf_G5  (endoplasmic reticulum)

8061. KLMA 80229 M9 ERADM2 sec Cue1p Ubc6p Ubc7p Doa10p complex
   KLMA_80229_M9_misf_G4 -> KLMA_80229_M9_misf_G5  (endoplasmic reticulum)

8062. KLMA_80229_degradation_misfolding_c
   KLMA 80229 misfolding -> KLMA 80229 subunit  (cytoplasm)

8063. r_KLMA_80229_subunit_degradation
   133 ATP + 133 H2O + KLMA 80229 subunit -> 133 H+ + 133 ADP + 133 phosphate + 5 L-glycine + 8 L-serine + L-glutamate + 5 L-glutamine + 2 L-aspartate + 6 L-alanine + 7 L-asparagine + 3 L-arginine + 2 L-threonine + L-cysteine + L-methionine + 18 L-leucine + 11 L-valine + 8 L-isoleucine + 5 L-lysine + 3 L-proline + 2 L-histidine + 14 L-phenylalanine + 2 L-tyrosine  (cytoplasm)

8064. KLMA 80229 M9 cycle accumulation
   KLMA_80229_M9_misf -> KLMA_80229_M9_misf2  (endoplasmic reticulum)

8065. KLMA 80229 M8 GLNG Golgi N linked glycosylation I sec Och1p complex
   GDP-alpha-D-mannose[Golgi] + KLMA 80229 M8[Golgi] -> GDP[Golgi] + KLMA 80229 M8 GNG G1[Golgi]  (Golgi)

8066. KLMA 80229 M8 GLNG Golgi N linked glycosylation II sec MPOLI complex
   GDP-alpha-D-mannose[Golgi] + KLMA 80229 M8 GNG G1[Golgi] -> GDP[Golgi] + KLMA 80229 M8 GNG G2[Golgi]  (Golgi)

8067. KLMA 80229 M8 GLNG Golgi N linked glycosylation III sec MPoLII complex
   7.8 GDP-alpha-D-mannose[Golgi] + KLMA 80229 M8 GNG G2[Golgi] -> 7.8 GDP[Golgi] + KLMA 80229 M8 GNG G3[Golgi]  (Golgi)

8068. KLMA 80229 M8 GLNG Golgi N linked glycosylation II sec Mnn1p Mnn2p Mnn5p complex
   GDP-alpha-D-mannose[Golgi] + KLMA 80229 M8 GNG G3[Golgi] -> GDP[Golgi] + KLMA 80229 M8 GNG G4[Golgi]  (Golgi)

8069. KLMA_80229_M8_GNG_G4 Mature
   KLMA 80229 M8 GNG G4[Golgi] -> KLMA 80229 M8 GNG G4 mature[Golgi]  (Golgi)

8070. KLMA_80233 folding into vm
   KLMA_80233_peptide -> KLMA_80233_folding  (vacuolar membrane)

8071. KLMA_80233 Misfolding
   KLMA_80233_folding -> KLMA_80233_misfolding  (vacuolar membrane)

8072. KLMA_80233 Misfolding
   KLMA_80233_misfolding -> KLMA_80233_subunit  (vacuolar membrane)

8073. KLMA 80235 GPI G6 ERAD2B
   KLMA_80235_GPI_G6_misf -> KLMA_80235_GPI_G6_misf_G1  (endoplasmic reticulum)

8074. KLMA_80235_GPI_G6_ER no real function3
   KLMA_80235_GPI_G6_misf_G1 -> KLMA_80235_GPI_G6_misf_G2  (endoplasmic reticulum)

8075. KLMA_80235_GPI_G6_ER no real function4
   KLMA_80235_GPI_G6_misf_G2 -> KLMA_80235_GPI_G6_misf_G3  (endoplasmic reticulum)

8076. KLMA_80235_GPI_G6_Survaliancecplx formation of misfoled protein_Yos9p_Hrd3p_Hrd1p_Usa1p_Der1p
   KLMA_80235_GPI_G6_misf_G4 -> KLMA_80235_GPI_G6_misf_G5  (endoplasmic reticulum)

8077. KLMA 80235 GPI G6 ERAD sec Dsk2p Rad23p Uba1p complex
   KLMA 80235 GPI G6 misf G6 -> KLMA 80235 misfolding  (cytoplasm)

8078. KLMA_80235_degradation_misfolding_c
   KLMA 80235 misfolding -> KLMA 80235 subunit  (cytoplasm)

8079. r_KLMA_80235_subunit_degradation
   339 ATP + 339 H2O + KLMA 80235 subunit -> 339 H+ + 339 ADP + 339 phosphate + 7 L-glycine + 19 L-serine + 27 L-glutamate + 25 L-glutamine + 14 L-aspartate + 14 L-alanine + 18 L-asparagine + 13 L-arginine + 17 L-threonine + L-cysteine + 5 L-methionine + 23 L-leucine + 15 L-valine + 24 L-isoleucine + 16 L-lysine + 5 L-proline + 9 L-histidine + 5 L-phenylalanine + 5 L-tyrosine  (cytoplasm)

8080. KLMA 80235 GPI G6 cycle accumulation
   KLMA_80235_GPI_G6_misf -> KLMA_80235_GPI_G6_misf2  (endoplasmic reticulum)

8081. KLMA_80235_GPI_G6 Mature
   KLMA 80235 GPI G6[Golgi] -> KLMA 80235 GPI G6 mature[Golgi]  (Golgi)

8082. KLMA_80238_ERAD2B
   KLMA_80238_misf -> KLMA_80238_misf_G1  (endoplasmic reticulum)

8083. KLMA_80238_ER no real function3
   KLMA_80238_misf_G1 -> KLMA_80238_misf_G2  (endoplasmic reticulum)

8084. KLMA_80238_ER no real function4
   KLMA_80238_misf_G2 -> KLMA_80238_misf_G3  (endoplasmic reticulum)

8085. KLMA 80238 GPImisfoldII
   KLMA_80238_misf_G3 -> KLMA_80238_misf_G4  (endoplasmic reticulum)

8086. KLMA_80238_Survaliancecplx formation of misfoled protein_Yos9p_Hrd3p_Hrd1p_Usa1p_Der1p
   KLMA_80238_misf_G4 -> KLMA_80238_misf_G5  (endoplasmic reticulum)

8087. KLMA 80238 ERAD sec Dsk2p Rad23p Uba1p complex
   KLMA 80238 misf G6 -> KLMA 80238 misfolding  (cytoplasm)

8088. KLMA_80238_degradation_misfolding_c
   KLMA 80238 misfolding -> KLMA 80238 subunit  (cytoplasm)

8089. r_KLMA_80238_subunit_degradation
   373 ATP + 373 H2O + KLMA 80238 subunit -> 373 H+ + 373 ADP + 373 phosphate + 20 L-glycine + 21 L-serine + 17 L-glutamate + 11 L-glutamine + 25 L-aspartate + 15 L-alanine + 15 L-asparagine + 11 L-arginine + 14 L-threonine + 5 L-cysteine + 7 L-tryptophan + 7 L-methionine + 18 L-leucine + 17 L-valine + 10 L-isoleucine + 21 L-lysine + 24 L-proline + 7 L-histidine + 14 L-phenylalanine + 9 L-tyrosine  (cytoplasm)

8090. KLMA_80238_cycle_accumulation
   KLMA_80238_misf -> KLMA_80238_misf2  (endoplasmic reticulum)

8091. KLMA_80238 Mature
   KLMA_80238[Golgi] -> KLMA 80238 mature[Golgi]  (Golgi)

8092. KLMA_80273_ERAD2B
   KLMA_80273_misf -> KLMA_80273_misf_G1  (endoplasmic reticulum)

8093. KLMA_80273_ER no real function3
   KLMA_80273_misf_G1 -> KLMA_80273_misf_G2  (endoplasmic reticulum)

8094. KLMA_80273_ER no real function4
   KLMA_80273_misf_G2 -> KLMA_80273_misf_G3  (endoplasmic reticulum)

8095. KLMA 80273 GPImisfoldII
   KLMA_80273_misf_G3 -> KLMA_80273_misf_G4  (endoplasmic reticulum)

8096. KLMA_80273_Survaliancecplx formation of misfoled protein_Yos9p_Hrd3p_Hrd1p_Usa1p_Der1p
   KLMA_80273_misf_G4 -> KLMA_80273_misf_G5  (endoplasmic reticulum)

8097. KLMA 80273 ERAD sec Dsk2p Rad23p Uba1p complex
   KLMA 80273 misf G6 -> KLMA 80273 misfolding  (cytoplasm)

8098. KLMA_80273_degradation_misfolding_c
   KLMA 80273 misfolding -> KLMA 80273 subunit  (cytoplasm)

8099. r_KLMA_80273_subunit_degradation
   743 ATP + 743 H2O + KLMA 80273 subunit -> 743 H+ + 743 ADP + 743 phosphate + 47 L-glycine + 49 L-serine + 23 L-glutamate + 19 L-glutamine + 23 L-aspartate + 45 L-alanine + 21 L-asparagine + 18 L-arginine + 40 L-threonine + 9 L-cysteine + 7 L-tryptophan + 19 L-methionine + 53 L-leucine + 40 L-valine + 49 L-isoleucine + 27 L-lysine + 20 L-proline + 9 L-histidine + 38 L-phenylalanine + 17 L-tyrosine  (cytoplasm)

8100. KLMA_80273_cycle_accumulation
   KLMA_80273_misf -> KLMA_80273_misf2  (endoplasmic reticulum)

8101. KLMA_80273 Mature
   KLMA_80273[Golgi] -> KLMA 80273 mature[Golgi]  (Golgi)

8102. KLMA 80276 M9 ERAD2B
   KLMA_80276_M9_misf -> KLMA_80276_M9_misf_G1  (endoplasmic reticulum)

8103. KLMA 80276 M9 GPImisfoldII
   KLMA_80276_M9_misf_G3 -> KLMA_80276_M9_misf_G4  (endoplasmic reticulum)

8104. KLMA_80276_M9_Survaliancecplx formation of misfoled protein_Yos9p_Hrd3p_Hrd1p_Usa1p_Der1p
   KLMA_80276_M9_misf_G4 -> KLMA_80276_M9_misf_G5  (endoplasmic reticulum)

8105. KLMA_80276_degradation_misfolding_c
   KLMA 80276 misfolding -> KLMA 80276 subunit  (cytoplasm)

8106. r_KLMA_80276_subunit_degradation
   539 ATP + 539 H2O + KLMA 80276 subunit -> 539 H+ + 539 ADP + 539 phosphate + 29 L-glycine + 28 L-serine + 18 L-glutamate + 11 L-glutamine + 16 L-aspartate + 16 L-alanine + 18 L-asparagine + 14 L-arginine + 22 L-threonine + 10 L-cysteine + 11 L-tryptophan + 10 L-methionine + 67 L-leucine + 19 L-valine + 30 L-isoleucine + 20 L-lysine + 18 L-proline + 8 L-histidine + 23 L-phenylalanine + 28 L-tyrosine  (cytoplasm)

8107. KLMA 80276 M9 cycle accumulation
   KLMA_80276_M9_misf -> KLMA_80276_M9_misf2  (endoplasmic reticulum)

8108. KLMA 80276 M8 GLNG Golgi N linked glycosylation I sec Och1p complex
   3 GDP-alpha-D-mannose[Golgi] + KLMA 80276 M8[Golgi] -> 3 GDP[Golgi] + KLMA 80276 M8 GNG G1[Golgi]  (Golgi)

8109. KLMA 80276 M8 GLNG Golgi N linked glycosylation II sec MPOLI complex
   3 GDP-alpha-D-mannose[Golgi] + KLMA 80276 M8 GNG G1[Golgi] -> 3 GDP[Golgi] + KLMA 80276 M8 GNG G2[Golgi]  (Golgi)

8110. KLMA 80276 M8 GLNG Golgi N linked glycosylation III sec MPoLII complex
   23.4 GDP-alpha-D-mannose[Golgi] + KLMA 80276 M8 GNG G2[Golgi] -> 23.4 GDP[Golgi] + KLMA 80276 M8 GNG G3[Golgi]  (Golgi)

8111. KLMA 80276 M8 GLNG Golgi N linked glycosylation II sec Mnn1p Mnn2p Mnn5p complex
   3 GDP-alpha-D-mannose[Golgi] + KLMA 80276 M8 GNG G3[Golgi] -> 3 GDP[Golgi] + KLMA 80276 M8 GNG G4[Golgi]  (Golgi)

8112. KLMA_80276_M8_GNG_G4 Mature
   KLMA 80276 M8 GNG G4[Golgi] -> KLMA 80276 M8 GNG G4 mature[Golgi]  (Golgi)

8113. KLMA 80292 M9 ERAD2B
   KLMA_80292_M9_misf -> KLMA_80292_M9_misf_G1  (endoplasmic reticulum)

8114. KLMA 80292 M9 GPImisfoldII
   KLMA_80292_M9_misf_G3 -> KLMA_80292_M9_misf_G4  (endoplasmic reticulum)

8115. KLMA 80292 M9 sec Cue1p Ubc6p Ubc7p Hrd1p Hrd3p Der1p complex
   KLMA_80292_M9_misf_G4 -> KLMA_80292_M9_misf_G5  (endoplasmic reticulum)

8116. KLMA 80292 M9 ERADM2 sec Cue1p Ubc6p Ubc7p Doa10p complex
   KLMA_80292_M9_misf_G4 -> KLMA_80292_M9_misf_G5  (endoplasmic reticulum)

8117. KLMA_80292_degradation_misfolding_c
   KLMA 80292 misfolding -> KLMA 80292 subunit  (cytoplasm)

8118. r_KLMA_80292_subunit_degradation
   642 ATP + 642 H2O + KLMA 80292 subunit -> 642 H+ + 642 ADP + 642 phosphate + 29 L-glycine + 35 L-serine + 25 L-glutamate + 19 L-glutamine + 26 L-aspartate + 29 L-alanine + 12 L-asparagine + 21 L-arginine + 21 L-threonine + 7 L-cysteine + 14 L-tryptophan + 11 L-methionine + 52 L-leucine + 44 L-valine + 33 L-isoleucine + 35 L-lysine + 24 L-proline + 11 L-histidine + 24 L-phenylalanine + 23 L-tyrosine  (cytoplasm)

8119. KLMA 80292 M9 cycle accumulation
   KLMA_80292_M9_misf -> KLMA_80292_M9_misf2  (endoplasmic reticulum)

8120. KLMA 80292 M8 GLNG Golgi N linked glycosylation I sec Och1p complex
   GDP-alpha-D-mannose[Golgi] + KLMA 80292 M8[Golgi] -> GDP[Golgi] + KLMA 80292 M8 GNG G1[Golgi]  (Golgi)

8121. KLMA 80292 M8 GLNG Golgi N linked glycosylation II sec MPOLI complex
   GDP-alpha-D-mannose[Golgi] + KLMA 80292 M8 GNG G1[Golgi] -> GDP[Golgi] + KLMA 80292 M8 GNG G2[Golgi]  (Golgi)

8122. KLMA 80292 M8 GLNG Golgi N linked glycosylation III sec MPoLII complex
   7.8 GDP-alpha-D-mannose[Golgi] + KLMA 80292 M8 GNG G2[Golgi] -> 7.8 GDP[Golgi] + KLMA 80292 M8 GNG G3[Golgi]  (Golgi)

8123. KLMA 80292 M8 GLNG Golgi N linked glycosylation II sec Mnn1p Mnn2p Mnn5p complex
   GDP-alpha-D-mannose[Golgi] + KLMA 80292 M8 GNG G3[Golgi] -> GDP[Golgi] + KLMA 80292 M8 GNG G4[Golgi]  (Golgi)

8124. KLMA_80292_M8_GNG_G4 Mature
   KLMA 80292 M8 GNG G4[Golgi] -> KLMA 80292 M8 GNG G4 mature[Golgi]  (Golgi)

8125. KLMA_80292_M8_GNG_G4_mature_GLER3_final demand
   KLMA_80292_mature -> KLMA_80292_folding  (endoplasmic reticulum)

8126. KLMA_80296 folding into m
   KLMA 80296 peptide -> KLMA 80296 folding  (mitochondrion)

8127. KLMA_80296 Misfolding
   KLMA 80296 folding -> KLMA 80296 misfolding  (mitochondrion)

8128. KLMA_80296 Misfolding
   KLMA 80296 misfolding -> KLMA 80296 subunit  (mitochondrion)

8129. KLMA 80322 OG M1 ERAD2B
   KLMA_80322_OG_M1_misf -> KLMA_80322_OG_M1_misf_G1  (endoplasmic reticulum)

8130. KLMA_80322_OG_M1_ER no real function3
   KLMA_80322_OG_M1_misf_G1 -> KLMA_80322_OG_M1_misf_G2  (endoplasmic reticulum)

8131. KLMA_80322_OG_M1_ER no real function4
   KLMA_80322_OG_M1_misf_G2 -> KLMA_80322_OG_M1_misf_G3  (endoplasmic reticulum)

8132. KLMA 80322 OG M1 GPImisfoldII
   KLMA_80322_OG_M1_misf_G3 -> KLMA_80322_OG_M1_misf_G4  (endoplasmic reticulum)

8133. KLMA_80322_OG_M1_Survaliancecplx formation of misfoled protein_Yos9p_Hrd3p_Hrd1p_Usa1p_Der1p
   KLMA_80322_OG_M1_misf_G4 -> KLMA_80322_OG_M1_misf_G5  (endoplasmic reticulum)

8134. KLMA_80322_degradation_misfolding_c
   KLMA 80322 misfolding -> KLMA 80322 subunit  (cytoplasm)

8135. r_KLMA_80322_subunit_degradation
   53 ATP + 53 H2O + KLMA 80322 subunit -> 53 H+ + 53 ADP + 53 phosphate + 2 L-glycine + 2 L-serine + 5 L-alanine + 2 L-asparagine + 2 L-arginine + 2 L-tryptophan + 3 L-methionine + 4 L-leucine + 3 L-valine + 3 L-isoleucine + 3 L-lysine + 4 L-proline + L-histidine + 3 L-phenylalanine + 3 L-tyrosine  (cytoplasm)

8136. KLMA 80322 OG M1 cycle accumulation
   KLMA_80322_OG_M1_misf -> KLMA_80322_OG_M1_misf2  (endoplasmic reticulum)

8137. KLMA 80322 OG M1 GLOG Golgi O linked manosylation I sec Kre2p ktr1p ktr3p complex
   3 GDP-alpha-D-mannose[Golgi] + KLMA 80322 OG M1[Golgi] -> 3 GDP[Golgi] + KLMA 80322 OG M1 GOG G1[Golgi]  (Golgi)

8138. KLMA 80322 OG M1 GLOG Golgi O linked manosylation II sec Mnn1p complex
   2 GDP-alpha-D-mannose[Golgi] + KLMA 80322 OG M1 GOG G1[Golgi] -> 2 GDP[Golgi] + KLMA 80322 OG M1 GOG G2[Golgi]  (Golgi)

8139. KLMA_80322_OG_M1_GOG_G2 Mature
   KLMA 80322 OG M1 GOG G2[Golgi] -> KLMA 80322 OG M1 GOG G2 mature[Golgi]  (Golgi)

8140. KLMA_80336 folding into m
   KLMA 80336 peptide -> KLMA 80336 folding  (mitochondrion)

8141. KLMA_80336 Misfolding
   KLMA 80336 folding -> KLMA 80336 misfolding  (mitochondrion)

8142. KLMA_80336 Misfolding
   KLMA 80336 misfolding -> KLMA 80336 subunit  (mitochondrion)

8143. KLMA 80337 GPI G6 ERAD2B
   KLMA_80337_GPI_G6_misf -> KLMA_80337_GPI_G6_misf_G1  (endoplasmic reticulum)

8144. KLMA_80337_GPI_G6_ER no real function3
   KLMA_80337_GPI_G6_misf_G1 -> KLMA_80337_GPI_G6_misf_G2  (endoplasmic reticulum)

8145. KLMA_80337_GPI_G6_ER no real function4
   KLMA_80337_GPI_G6_misf_G2 -> KLMA_80337_GPI_G6_misf_G3  (endoplasmic reticulum)

8146. KLMA 80337 GPI G6 sec Cue1p Ubc6p Ubc7p Hrd1p Hrd3p Der1p complex
   KLMA_80337_GPI_G6_misf_G4 -> KLMA_80337_GPI_G6_misf_G5  (endoplasmic reticulum)

8147. KLMA 80337 GPI G6 ERADM2 sec Cue1p Ubc6p Ubc7p Doa10p complex
   KLMA_80337_GPI_G6_misf_G4 -> KLMA_80337_GPI_G6_misf_G5  (endoplasmic reticulum)

8148. KLMA 80337 GPI G6 ERAD sec Dsk2p Rad23p Uba1p complex
   KLMA 80337 GPI G6 misf G6 -> KLMA 80337 misfolding  (cytoplasm)

8149. KLMA_80337_degradation_misfolding_c
   KLMA 80337 misfolding -> KLMA 80337 subunit  (cytoplasm)

8150. r_KLMA_80337_subunit_degradation
   114 ATP + 114 H2O + KLMA 80337 subunit -> 114 H+ + 114 ADP + 114 phosphate + 7 L-glycine + 9 L-serine + 2 L-glutamate + 5 L-glutamine + 3 L-aspartate + 10 L-alanine + 3 L-asparagine + 4 L-arginine + 3 L-threonine + 2 L-methionine + 10 L-leucine + 10 L-valine + 3 L-isoleucine + 8 L-lysine + 3 L-proline + L-histidine + 5 L-phenylalanine + L-tyrosine  (cytoplasm)

8151. KLMA 80337 GPI G6 cycle accumulation
   KLMA_80337_GPI_G6_misf -> KLMA_80337_GPI_G6_misf2  (endoplasmic reticulum)

8152. KLMA_80337_GPI_G6 Mature
   KLMA 80337 GPI G6[Golgi] -> KLMA 80337 GPI G6 mature[Golgi]  (Golgi)

8153. KLMA_80375 folding into m
   KLMA 80375 peptide -> KLMA 80375 folding  (mitochondrion)

8154. KLMA_80375 Misfolding
   KLMA 80375 folding -> KLMA 80375 misfolding  (mitochondrion)

8155. KLMA_80375 Misfolding
   KLMA 80375 misfolding -> KLMA 80375 subunit  (mitochondrion)

8156. KLMA 80379 M9 ERAD2B
   KLMA_80379_M9_misf -> KLMA_80379_M9_misf_G1  (endoplasmic reticulum)

8157. KLMA 80379 M9 GPImisfoldII
   KLMA_80379_M9_misf_G3 -> KLMA_80379_M9_misf_G4  (endoplasmic reticulum)

8158. KLMA 80379 M9 sec Cue1p Ubc6p Ubc7p Hrd1p Hrd3p Der1p complex
   KLMA_80379_M9_misf_G4 -> KLMA_80379_M9_misf_G5  (endoplasmic reticulum)

8159. KLMA 80379 M9 ERADM2 sec Cue1p Ubc6p Ubc7p Doa10p complex
   KLMA_80379_M9_misf_G4 -> KLMA_80379_M9_misf_G5  (endoplasmic reticulum)

8160. KLMA_80379_degradation_misfolding_c
   KLMA 80379 misfolding -> KLMA 80379 subunit  (cytoplasm)

8161. r_KLMA_80379_subunit_degradation
   582 ATP + 582 H2O + KLMA 80379 subunit -> 582 H+ + 582 ADP + 582 phosphate + 13 L-glycine + 30 L-serine + 18 L-glutamate + 13 L-glutamine + 10 L-aspartate + 32 L-alanine + 18 L-asparagine + 16 L-arginine + 25 L-threonine + 8 L-cysteine + 13 L-tryptophan + 16 L-methionine + 56 L-leucine + 45 L-valine + 29 L-isoleucine + 20 L-lysine + 23 L-proline + 10 L-histidine + 28 L-phenylalanine + 26 L-tyrosine  (cytoplasm)

8162. KLMA 80379 M9 cycle accumulation
   KLMA_80379_M9_misf -> KLMA_80379_M9_misf2  (endoplasmic reticulum)

8163. KLMA 80379 M8 GLNG Golgi N linked glycosylation I sec Och1p complex
   GDP-alpha-D-mannose[Golgi] + KLMA 80379 M8[Golgi] -> GDP[Golgi] + KLMA 80379 M8 GNG G1[Golgi]  (Golgi)

8164. KLMA 80379 M8 GLNG Golgi N linked glycosylation II sec MPOLI complex
   GDP-alpha-D-mannose[Golgi] + KLMA 80379 M8 GNG G1[Golgi] -> GDP[Golgi] + KLMA 80379 M8 GNG G2[Golgi]  (Golgi)

8165. KLMA 80379 M8 GLNG Golgi N linked glycosylation III sec MPoLII complex
   7.8 GDP-alpha-D-mannose[Golgi] + KLMA 80379 M8 GNG G2[Golgi] -> 7.8 GDP[Golgi] + KLMA 80379 M8 GNG G3[Golgi]  (Golgi)

8166. KLMA 80379 M8 GLNG Golgi N linked glycosylation II sec Mnn1p Mnn2p Mnn5p complex
   GDP-alpha-D-mannose[Golgi] + KLMA 80379 M8 GNG G3[Golgi] -> GDP[Golgi] + KLMA 80379 M8 GNG G4[Golgi]  (Golgi)

8167. KLMA_80379_M8_GNG_G4 Mature
   KLMA 80379 M8 GNG G4[Golgi] -> KLMA 80379 M8 GNG G4 mature[Golgi]  (Golgi)

8168. KLMA_80389_ERAD2B
   KLMA_80389_misf -> KLMA_80389_misf_G1  (endoplasmic reticulum)

8169. KLMA_80389_ER no real function3
   KLMA_80389_misf_G1 -> KLMA_80389_misf_G2  (endoplasmic reticulum)

8170. KLMA_80389_ER no real function4
   KLMA_80389_misf_G2 -> KLMA_80389_misf_G3  (endoplasmic reticulum)

8171. KLMA 80389 GPImisfoldII
   KLMA_80389_misf_G3 -> KLMA_80389_misf_G4  (endoplasmic reticulum)

8172. KLMA_80389_Survaliancecplx formation of misfoled protein_Yos9p_Hrd3p_Hrd1p_Usa1p_Der1p
   KLMA_80389_misf_G4 -> KLMA_80389_misf_G5  (endoplasmic reticulum)

8173. KLMA 80389 ERAD sec Dsk2p Rad23p Uba1p complex
   KLMA 80389 misf G6 -> KLMA 80389 misfolding  (cytoplasm)

8174. KLMA_80389_degradation_misfolding_c
   KLMA 80389 misfolding -> KLMA 80389 subunit  (cytoplasm)

8175. r_KLMA_80389_subunit_degradation
   733 ATP + 733 H2O + KLMA 80389 subunit -> 733 H+ + 733 ADP + 733 phosphate + 43 L-glycine + 40 L-serine + 22 L-glutamate + 12 L-glutamine + 16 L-aspartate + 43 L-alanine + 30 L-asparagine + 14 L-arginine + 43 L-threonine + 15 L-cysteine + 8 L-tryptophan + 22 L-methionine + 55 L-leucine + 34 L-valine + 46 L-isoleucine + 30 L-lysine + 18 L-proline + 6 L-histidine + 49 L-phenylalanine + 19 L-tyrosine  (cytoplasm)

8176. KLMA_80389_cycle_accumulation
   KLMA_80389_misf -> KLMA_80389_misf2  (endoplasmic reticulum)

8177. KLMA_80389 Mature
   KLMA_80389[Golgi] -> KLMA 80389 mature[Golgi]  (Golgi)

8178. KLMA_80395 folding into m
   KLMA 80395 peptide -> KLMA 80395 folding  (mitochondrion)

8179. KLMA_80395 Misfolding
   KLMA 80395 folding -> KLMA 80395 misfolding  (mitochondrion)

8180. KLMA_80395 Misfolding
   KLMA 80395 misfolding -> KLMA 80395 subunit  (mitochondrion)

8181. KLMA_80408 folding into mm
   KLMA_80408_peptide -> KLMA_80408_folding  (mitochondrial membrane)

8182. KLMA_80408 Misfolding
   KLMA_80408_folding -> KLMA_80408_misfolding  (mitochondrial membrane)

8183. KLMA_80408 Misfolding
   KLMA_80408_misfolding -> KLMA_80408_subunit  (mitochondrial membrane)

8184. KLMA_80411_ERAD2B
   KLMA_80411_misf -> KLMA_80411_misf_G1  (endoplasmic reticulum)

8185. KLMA_80411_ER no real function3
   KLMA_80411_misf_G1 -> KLMA_80411_misf_G2  (endoplasmic reticulum)

8186. KLMA_80411_ER no real function4
   KLMA_80411_misf_G2 -> KLMA_80411_misf_G3  (endoplasmic reticulum)

8187. KLMA 80411 GPImisfoldII
   KLMA_80411_misf_G3 -> KLMA_80411_misf_G4  (endoplasmic reticulum)

8188. KLMA_80411_Survaliancecplx formation of misfoled protein_Yos9p_Hrd3p_Hrd1p_Usa1p_Der1p
   KLMA_80411_misf_G4 -> KLMA_80411_misf_G5  (endoplasmic reticulum)

8189. KLMA 80411 ERAD sec Dsk2p Rad23p Uba1p complex
   KLMA 80411 misf G6 -> KLMA 80411 misfolding  (cytoplasm)

8190. KLMA_80411_degradation_misfolding_c
   KLMA 80411 misfolding -> KLMA 80411 subunit  (cytoplasm)

8191. r_KLMA_80411_subunit_degradation
   743 ATP + 743 H2O + KLMA 80411 subunit -> 743 H+ + 743 ADP + 743 phosphate + 40 L-glycine + 55 L-serine + 24 L-glutamate + 28 L-glutamine + 24 L-aspartate + 31 L-alanine + 41 L-asparagine + 21 L-arginine + 38 L-threonine + 4 L-cysteine + 9 L-tryptophan + 23 L-methionine + 40 L-leucine + 40 L-valine + 29 L-isoleucine + 19 L-lysine + 34 L-proline + 14 L-histidine + 32 L-phenylalanine + 27 L-tyrosine  (cytoplasm)

8192. KLMA_80411_cycle_accumulation
   KLMA_80411_misf -> KLMA_80411_misf2  (endoplasmic reticulum)

8193. KLMA_80411 Mature
   KLMA_80411[Golgi] -> KLMA 80411 mature[Golgi]  (Golgi)

8194. KLMA 80415 M9 ERAD2B
   KLMA_80415_M9_misf -> KLMA_80415_M9_misf_G1  (endoplasmic reticulum)

8195. KLMA 80415 M9 GPImisfoldII
   KLMA_80415_M9_misf_G3 -> KLMA_80415_M9_misf_G4  (endoplasmic reticulum)

8196. KLMA_80415_M9_Survaliancecplx formation of misfoled protein_Yos9p_Hrd3p_Hrd1p_Usa1p_Der1p
   KLMA_80415_M9_misf_G4 -> KLMA_80415_M9_misf_G5  (endoplasmic reticulum)

8197. KLMA_80415_degradation_misfolding_c
   KLMA 80415 misfolding -> KLMA 80415 subunit  (cytoplasm)

8198. r_KLMA_80415_subunit_degradation
   1705 ATP + 1705 H2O + KLMA 80415 subunit -> 1705 H+ + 1705 ADP + 1705 phosphate + 64 L-glycine + 125 L-serine + 76 L-glutamate + 44 L-glutamine + 64 L-aspartate + 94 L-alanine + 64 L-asparagine + 62 L-arginine + 77 L-threonine + 20 L-cysteine + 18 L-tryptophan + 30 L-methionine + 156 L-leucine + 77 L-valine + 110 L-isoleucine + 76 L-lysine + 36 L-proline + 15 L-histidine + 67 L-phenylalanine + 38 L-tyrosine  (cytoplasm)

8199. KLMA 80415 M9 cycle accumulation
   KLMA_80415_M9_misf -> KLMA_80415_M9_misf2  (endoplasmic reticulum)

8200. KLMA 80415 M8 GLNG Golgi N linked glycosylation I sec Och1p complex
   8 GDP-alpha-D-mannose[Golgi] + KLMA 80415 M8[Golgi] -> 8 GDP[Golgi] + KLMA 80415 M8 GNG G1[Golgi]  (Golgi)

8201. KLMA 80415 M8 GLNG Golgi N linked glycosylation II sec MPOLI complex
   8 GDP-alpha-D-mannose[Golgi] + KLMA 80415 M8 GNG G1[Golgi] -> 8 GDP[Golgi] + KLMA 80415 M8 GNG G2[Golgi]  (Golgi)

8202. KLMA 80415 M8 GLNG Golgi N linked glycosylation III sec MPoLII complex
   62.4 GDP-alpha-D-mannose[Golgi] + KLMA 80415 M8 GNG G2[Golgi] -> 62.4 GDP[Golgi] + KLMA 80415 M8 GNG G3[Golgi]  (Golgi)

8203. KLMA 80415 M8 GLNG Golgi N linked glycosylation II sec Mnn1p Mnn2p Mnn5p complex
   8 GDP-alpha-D-mannose[Golgi] + KLMA 80415 M8 GNG G3[Golgi] -> 8 GDP[Golgi] + KLMA 80415 M8 GNG G4[Golgi]  (Golgi)

8204. KLMA_80415_M8_GNG_G4 Mature
   KLMA 80415 M8 GNG G4[Golgi] -> KLMA 80415 M8 GNG G4 mature[Golgi]  (Golgi)

8205. KLMA_80416_ERAD2B
   KLMA_80416_misf -> KLMA_80416_misf_G1  (endoplasmic reticulum)

8206. KLMA_80416_ER no real function3
   KLMA_80416_misf_G1 -> KLMA_80416_misf_G2  (endoplasmic reticulum)

8207. KLMA_80416_ER no real function4
   KLMA_80416_misf_G2 -> KLMA_80416_misf_G3  (endoplasmic reticulum)

8208. KLMA 80416 GPImisfoldII
   KLMA_80416_misf_G3 -> KLMA_80416_misf_G4  (endoplasmic reticulum)

8209. KLMA_80416_Survaliancecplx formation of misfoled protein_Yos9p_Hrd3p_Hrd1p_Usa1p_Der1p
   KLMA_80416_misf_G4 -> KLMA_80416_misf_G5  (endoplasmic reticulum)

8210. KLMA 80416 ERAD sec Dsk2p Rad23p Uba1p complex
   KLMA 80416 misf G6 -> KLMA 80416 misfolding  (cytoplasm)

8211. KLMA_80416_degradation_misfolding_c
   KLMA 80416 misfolding -> KLMA 80416 subunit  (cytoplasm)

8212. r_KLMA_80416_subunit_degradation
   695 ATP + 695 H2O + KLMA 80416 subunit -> 695 H+ + 695 ADP + 695 phosphate + 43 L-glycine + 45 L-serine + 24 L-glutamate + 10 L-glutamine + 7 L-aspartate + 31 L-alanine + 26 L-asparagine + 10 L-arginine + 30 L-threonine + 10 L-cysteine + 7 L-tryptophan + 10 L-methionine + 64 L-leucine + 44 L-valine + 60 L-isoleucine + 21 L-lysine + 21 L-proline + 7 L-histidine + 44 L-phenylalanine + 22 L-tyrosine  (cytoplasm)

8213. KLMA_80416_cycle_accumulation
   KLMA_80416_misf -> KLMA_80416_misf2  (endoplasmic reticulum)

8214. KLMA_80416 Mature
   KLMA_80416[Golgi] -> KLMA 80416 mature[Golgi]  (Golgi)

8215. KLMA_80427_ERAD2B
   KLMA_80427_misf -> KLMA_80427_misf_G1  (endoplasmic reticulum)

8216. KLMA_80427_ER no real function3
   KLMA_80427_misf_G1 -> KLMA_80427_misf_G2  (endoplasmic reticulum)

8217. KLMA_80427_ER no real function4
   KLMA_80427_misf_G2 -> KLMA_80427_misf_G3  (endoplasmic reticulum)

8218. KLMA 80427 GPImisfoldII
   KLMA_80427_misf_G3 -> KLMA_80427_misf_G4  (endoplasmic reticulum)

8219. KLMA_80427_Survaliancecplx formation of misfoled protein_Yos9p_Hrd3p_Hrd1p_Usa1p_Der1p
   KLMA_80427_misf_G4 -> KLMA_80427_misf_G5  (endoplasmic reticulum)

8220. KLMA 80427 ERAD sec Dsk2p Rad23p Uba1p complex
   KLMA 80427 misf G6 -> KLMA 80427 misfolding  (cytoplasm)

8221. KLMA_80427_degradation_misfolding_c
   KLMA 80427 misfolding -> KLMA 80427 subunit  (cytoplasm)

8222. r_KLMA_80427_subunit_degradation
   674 ATP + 674 H2O + KLMA 80427 subunit -> 674 H+ + 674 ADP + 674 phosphate + 50 L-glycine + 43 L-serine + 19 L-glutamate + 7 L-glutamine + 14 L-aspartate + 49 L-alanine + 25 L-asparagine + 16 L-arginine + 30 L-threonine + 13 L-cysteine + 15 L-tryptophan + 19 L-methionine + 46 L-leucine + 39 L-valine + 33 L-isoleucine + 16 L-lysine + 17 L-proline + 8 L-histidine + 37 L-phenylalanine + 24 L-tyrosine  (cytoplasm)

8223. KLMA_80427_cycle_accumulation
   KLMA_80427_misf -> KLMA_80427_misf2  (endoplasmic reticulum)

8224. KLMA_80427 Mature
   KLMA_80427[Golgi] -> KLMA 80427 mature[Golgi]  (Golgi)

8225. KLMA 90002 OG M1 ERAD2B
   KLMA_90002_OG_M1_misf -> KLMA_90002_OG_M1_misf_G1  (endoplasmic reticulum)

8226. KLMA_90002_OG_M1_ER no real function3
   KLMA_90002_OG_M1_misf_G1 -> KLMA_90002_OG_M1_misf_G2  (endoplasmic reticulum)

8227. KLMA_90002_OG_M1_ER no real function4
   KLMA_90002_OG_M1_misf_G2 -> KLMA_90002_OG_M1_misf_G3  (endoplasmic reticulum)

8228. KLMA 90002 OG M1 GPImisfoldII
   KLMA_90002_OG_M1_misf_G3 -> KLMA_90002_OG_M1_misf_G4  (endoplasmic reticulum)

8229. KLMA_90002_OG_M1_Survaliancecplx formation of misfoled protein_Yos9p_Hrd3p_Hrd1p_Usa1p_Der1p
   KLMA_90002_OG_M1_misf_G4 -> KLMA_90002_OG_M1_misf_G5  (endoplasmic reticulum)

8230. KLMA_90002_degradation_misfolding_c
   KLMA 90002 misfolding -> KLMA 90002 subunit  (cytoplasm)

8231. r_KLMA_90002_subunit_degradation
   293 ATP + 293 H2O + KLMA 90002 subunit -> 293 H+ + 293 ADP + 293 phosphate + 11 L-glycine + 15 L-serine + 15 L-glutamate + 10 L-glutamine + 13 L-aspartate + 14 L-alanine + 7 L-asparagine + 5 L-arginine + 11 L-threonine + 3 L-cysteine + 5 L-tryptophan + 4 L-methionine + 24 L-leucine + 19 L-valine + 26 L-isoleucine + 7 L-lysine + 11 L-proline + 5 L-histidine + 12 L-phenylalanine + 10 L-tyrosine  (cytoplasm)

8232. KLMA 90002 OG M1 cycle accumulation
   KLMA_90002_OG_M1_misf -> KLMA_90002_OG_M1_misf2  (endoplasmic reticulum)

8233. KLMA 90002 OG M1 GLOG Golgi O linked manosylation I sec Kre2p ktr1p ktr3p complex
   3 GDP-alpha-D-mannose[Golgi] + KLMA 90002 OG M1[Golgi] -> 3 GDP[Golgi] + KLMA 90002 OG M1 GOG G1[Golgi]  (Golgi)

8234. KLMA 90002 OG M1 GLOG Golgi O linked manosylation II sec Mnn1p complex
   2 GDP-alpha-D-mannose[Golgi] + KLMA 90002 OG M1 GOG G1[Golgi] -> 2 GDP[Golgi] + KLMA 90002 OG M1 GOG G2[Golgi]  (Golgi)

8235. KLMA_90002_OG_M1_GOG_G2 Mature
   KLMA 90002 OG M1 GOG G2[Golgi] -> KLMA 90002 OG M1 GOG G2 mature[Golgi]  (Golgi)

8236. KLMA 90003 OG M1 M9 ERAD2B
   KLMA_90003_OG_M1_M9_misf -> KLMA_90003_OG_M1_M9_misf_G1  (endoplasmic reticulum)

8237. KLMA 90003 OG M1 M9 GPImisfoldII
   KLMA_90003_OG_M1_M9_misf_G3 -> KLMA_90003_OG_M1_M9_misf_G4  (endoplasmic reticulum)

8238. KLMA_90003_OG_M1_M9_Survaliancecplx formation of misfoled protein_Yos9p_Hrd3p_Hrd1p_Usa1p_Der1p
   KLMA_90003_OG_M1_M9_misf_G4 -> KLMA_90003_OG_M1_M9_misf_G5  (endoplasmic reticulum)

8239. KLMA_90003_degradation_misfolding_c
   KLMA 90003 misfolding -> KLMA 90003 subunit  (cytoplasm)

8240. r_KLMA_90003_subunit_degradation
   471 ATP + 471 H2O + KLMA 90003 subunit -> 471 H+ + 471 ADP + 471 phosphate + 30 L-glycine + 23 L-serine + 6 L-glutamate + 7 L-glutamine + 7 L-aspartate + 21 L-alanine + 16 L-asparagine + 10 L-arginine + 16 L-threonine + 5 L-cysteine + 8 L-tryptophan + 11 L-methionine + 42 L-leucine + 34 L-valine + 37 L-isoleucine + 6 L-lysine + 18 L-proline + 13 L-histidine + 37 L-phenylalanine + 17 L-tyrosine  (cytoplasm)

8241. KLMA 90003 OG M1 M9 cycle accumulation
   KLMA_90003_OG_M1_M9_misf -> KLMA_90003_OG_M1_M9_misf2  (endoplasmic reticulum)

8242. KLMA 90003 OG M1 M8 GLNG Golgi N linked glycosylation I sec Och1p complex
   GDP-alpha-D-mannose[Golgi] + KLMA 90003 OG M1 M8[Golgi] -> GDP[Golgi] + KLMA 90003 OG M1 M8 GNG G1[Golgi]  (Golgi)

8243. KLMA 90003 OG M1 M8 GLNG Golgi N linked glycosylation II sec MPOLI complex
   GDP-alpha-D-mannose[Golgi] + KLMA 90003 OG M1 M8 GNG G1[Golgi] -> GDP[Golgi] + KLMA 90003 OG M1 M8 GNG G2[Golgi]  (Golgi)

8244. KLMA 90003 OG M1 M8 GLNG Golgi N linked glycosylation III sec MPoLII complex
   7.8 GDP-alpha-D-mannose[Golgi] + KLMA 90003 OG M1 M8 GNG G2[Golgi] -> 7.8 GDP[Golgi] + KLMA 90003 OG M1 M8 GNG G3[Golgi]  (Golgi)

8245. KLMA 90003 OG M1 M8 GLNG Golgi N linked glycosylation II sec Mnn1p Mnn2p Mnn5p complex
   GDP-alpha-D-mannose[Golgi] + KLMA 90003 OG M1 M8 GNG G3[Golgi] -> GDP[Golgi] + KLMA 90003 OG M1 M8 GNG G4[Golgi]  (Golgi)

8246. KLMA 90003 OG M1 M8 GNG G4 GLOG Golgi O linked manosylation I sec Kre2p ktr1p ktr3p complex
   3 GDP-alpha-D-mannose[Golgi] + KLMA 90003 OG M1 M8 GNG G4[Golgi] -> 3 GDP[Golgi] + KLMA 90003 OG M1 M8 GNG G4 GOG G1[Golgi]  (Golgi)

8247. KLMA 90003 OG M1 M8 GNG G4 GLOG Golgi O linked manosylation II sec Mnn1p complex
   2 GDP-alpha-D-mannose[Golgi] + KLMA 90003 OG M1 M8 GNG G4 GOG G1[Golgi] -> 2 GDP[Golgi] + KLMA 90003 OG M1 M8 GNG G4 GOG G2[Golgi]  (Golgi)

8248. KLMA_90003_OG_M1_M8_GNG_G4_GOG_G2 Mature
   KLMA 90003 OG M1 M8 GNG G4 GOG G2[Golgi] -> KLMA 90003 OG M1 M8 GNG G4 GOG G2 mature[Golgi]  (Golgi)

8249. KLMA_90009_ERAD2B
   KLMA_90009_misf -> KLMA_90009_misf_G1  (endoplasmic reticulum)

8250. KLMA_90009_ER no real function3
   KLMA_90009_misf_G1 -> KLMA_90009_misf_G2  (endoplasmic reticulum)

8251. KLMA_90009_ER no real function4
   KLMA_90009_misf_G2 -> KLMA_90009_misf_G3  (endoplasmic reticulum)

8252. KLMA 90009 GPImisfoldII
   KLMA_90009_misf_G3 -> KLMA_90009_misf_G4  (endoplasmic reticulum)

8253. KLMA_90009_Survaliancecplx formation of misfoled protein_Yos9p_Hrd3p_Hrd1p_Usa1p_Der1p
   KLMA_90009_misf_G4 -> KLMA_90009_misf_G5  (endoplasmic reticulum)

8254. KLMA 90009 ERAD sec Dsk2p Rad23p Uba1p complex
   KLMA 90009 misf G6 -> KLMA 90009 misfolding  (cytoplasm)

8255. KLMA_90009_degradation_misfolding_c
   KLMA 90009 misfolding -> KLMA 90009 subunit  (cytoplasm)

8256. r_KLMA_90009_subunit_degradation
   35 ATP + 35 H2O + KLMA 90009 subunit -> 35 H+ + 35 ADP + 35 phosphate + 2 L-serine + 2 L-glutamine + L-alanine + 2 L-arginine + L-methionine + 8 L-leucine + 2 L-valine + 3 L-isoleucine + L-lysine + L-proline + 3 L-phenylalanine + 2 L-tyrosine  (cytoplasm)

8257. KLMA_90009_cycle_accumulation
   KLMA_90009_misf -> KLMA_90009_misf2  (endoplasmic reticulum)

8258. KLMA_90009 Mature
   KLMA_90009[Golgi] -> KLMA 90009 mature[Golgi]  (Golgi)

8259. KLMA 90010 OG M1 M9 ERAD2B
   KLMA_90010_OG_M1_M9_misf -> KLMA_90010_OG_M1_M9_misf_G1  (endoplasmic reticulum)

8260. KLMA 90010 OG M1 M9 GPImisfoldII
   KLMA_90010_OG_M1_M9_misf_G3 -> KLMA_90010_OG_M1_M9_misf_G4  (endoplasmic reticulum)

8261. KLMA_90010_OG_M1_M9_Survaliancecplx formation of misfoled protein_Yos9p_Hrd3p_Hrd1p_Usa1p_Der1p
   KLMA_90010_OG_M1_M9_misf_G4 -> KLMA_90010_OG_M1_M9_misf_G5  (endoplasmic reticulum)

8262. KLMA_90010_degradation_misfolding_c
   KLMA 90010 misfolding -> KLMA 90010 subunit  (cytoplasm)

8263. r_KLMA_90010_subunit_degradation
   305 ATP + 305 H2O + KLMA 90010 subunit -> 305 H+ + 305 ADP + 305 phosphate + 18 L-glycine + 24 L-serine + 3 L-glutamate + 3 L-glutamine + 3 L-aspartate + 11 L-alanine + 9 L-asparagine + 2 L-arginine + 15 L-threonine + 5 L-tryptophan + 4 L-methionine + 42 L-leucine + 19 L-valine + 28 L-isoleucine + 6 L-lysine + 8 L-proline + 4 L-histidine + 23 L-phenylalanine + 9 L-tyrosine  (cytoplasm)

8264. KLMA 90010 OG M1 M9 cycle accumulation
   KLMA_90010_OG_M1_M9_misf -> KLMA_90010_OG_M1_M9_misf2  (endoplasmic reticulum)

8265. KLMA 90010 OG M1 M8 GLNG Golgi N linked glycosylation I sec Och1p complex
   GDP-alpha-D-mannose[Golgi] + KLMA 90010 OG M1 M8[Golgi] -> GDP[Golgi] + KLMA 90010 OG M1 M8 GNG G1[Golgi]  (Golgi)

8266. KLMA 90010 OG M1 M8 GLNG Golgi N linked glycosylation II sec MPOLI complex
   GDP-alpha-D-mannose[Golgi] + KLMA 90010 OG M1 M8 GNG G1[Golgi] -> GDP[Golgi] + KLMA 90010 OG M1 M8 GNG G2[Golgi]  (Golgi)

8267. KLMA 90010 OG M1 M8 GLNG Golgi N linked glycosylation III sec MPoLII complex
   7.8 GDP-alpha-D-mannose[Golgi] + KLMA 90010 OG M1 M8 GNG G2[Golgi] -> 7.8 GDP[Golgi] + KLMA 90010 OG M1 M8 GNG G3[Golgi]  (Golgi)

8268. KLMA 90010 OG M1 M8 GLNG Golgi N linked glycosylation II sec Mnn1p Mnn2p Mnn5p complex
   GDP-alpha-D-mannose[Golgi] + KLMA 90010 OG M1 M8 GNG G3[Golgi] -> GDP[Golgi] + KLMA 90010 OG M1 M8 GNG G4[Golgi]  (Golgi)

8269. KLMA 90010 OG M1 M8 GNG G4 GLOG Golgi O linked manosylation I sec Kre2p ktr1p ktr3p complex
   3 GDP-alpha-D-mannose[Golgi] + KLMA 90010 OG M1 M8 GNG G4[Golgi] -> 3 GDP[Golgi] + KLMA 90010 OG M1 M8 GNG G4 GOG G1[Golgi]  (Golgi)

8270. KLMA 90010 OG M1 M8 GNG G4 GLOG Golgi O linked manosylation II sec Mnn1p complex
   2 GDP-alpha-D-mannose[Golgi] + KLMA 90010 OG M1 M8 GNG G4 GOG G1[Golgi] -> 2 GDP[Golgi] + KLMA 90010 OG M1 M8 GNG G4 GOG G2[Golgi]  (Golgi)

8271. KLMA_90010_OG_M1_M8_GNG_G4_GOG_G2 Mature
   KLMA 90010 OG M1 M8 GNG G4 GOG G2[Golgi] -> KLMA 90010 OG M1 M8 GNG G4 GOG G2 mature[Golgi]  (Golgi)

8272. KLMA 90011 OG M1 M9 ERAD2B
   KLMA_90011_OG_M1_M9_misf -> KLMA_90011_OG_M1_M9_misf_G1  (endoplasmic reticulum)

8273. KLMA 90011 OG M1 M9 GPImisfoldII
   KLMA_90011_OG_M1_M9_misf_G3 -> KLMA_90011_OG_M1_M9_misf_G4  (endoplasmic reticulum)

8274. KLMA_90011_OG_M1_M9_Survaliancecplx formation of misfoled protein_Yos9p_Hrd3p_Hrd1p_Usa1p_Der1p
   KLMA_90011_OG_M1_M9_misf_G4 -> KLMA_90011_OG_M1_M9_misf_G5  (endoplasmic reticulum)

8275. KLMA_90011_degradation_misfolding_c
   KLMA 90011 misfolding -> KLMA 90011 subunit  (cytoplasm)

8276. r_KLMA_90011_subunit_degradation
   322 ATP + 322 H2O + KLMA 90011 subunit -> 322 H+ + 322 ADP + 322 phosphate + 20 L-glycine + 14 L-serine + 5 L-glutamate + 3 L-glutamine + 5 L-aspartate + 19 L-alanine + 6 L-asparagine + 5 L-arginine + 22 L-threonine + L-cysteine + 9 L-tryptophan + 9 L-methionine + 33 L-leucine + 21 L-valine + 25 L-isoleucine + 2 L-lysine + 6 L-proline + 12 L-histidine + 15 L-phenylalanine + 17 L-tyrosine  (cytoplasm)

8277. KLMA 90011 OG M1 M9 cycle accumulation
   KLMA_90011_OG_M1_M9_misf -> KLMA_90011_OG_M1_M9_misf2  (endoplasmic reticulum)

8278. KLMA 90011 OG M1 M8 GLNG Golgi N linked glycosylation I sec Och1p complex
   GDP-alpha-D-mannose[Golgi] + KLMA 90011 OG M1 M8[Golgi] -> GDP[Golgi] + KLMA 90011 OG M1 M8 GNG G1[Golgi]  (Golgi)

8279. KLMA 90011 OG M1 M8 GLNG Golgi N linked glycosylation II sec MPOLI complex
   GDP-alpha-D-mannose[Golgi] + KLMA 90011 OG M1 M8 GNG G1[Golgi] -> GDP[Golgi] + KLMA 90011 OG M1 M8 GNG G2[Golgi]  (Golgi)

8280. KLMA 90011 OG M1 M8 GLNG Golgi N linked glycosylation III sec MPoLII complex
   7.8 GDP-alpha-D-mannose[Golgi] + KLMA 90011 OG M1 M8 GNG G2[Golgi] -> 7.8 GDP[Golgi] + KLMA 90011 OG M1 M8 GNG G3[Golgi]  (Golgi)

8281. KLMA 90011 OG M1 M8 GLNG Golgi N linked glycosylation II sec Mnn1p Mnn2p Mnn5p complex
   GDP-alpha-D-mannose[Golgi] + KLMA 90011 OG M1 M8 GNG G3[Golgi] -> GDP[Golgi] + KLMA 90011 OG M1 M8 GNG G4[Golgi]  (Golgi)

8282. KLMA 90011 OG M1 M8 GNG G4 GLOG Golgi O linked manosylation I sec Kre2p ktr1p ktr3p complex
   3 GDP-alpha-D-mannose[Golgi] + KLMA 90011 OG M1 M8 GNG G4[Golgi] -> 3 GDP[Golgi] + KLMA 90011 OG M1 M8 GNG G4 GOG G1[Golgi]  (Golgi)

8283. KLMA 90011 OG M1 M8 GNG G4 GLOG Golgi O linked manosylation II sec Mnn1p complex
   2 GDP-alpha-D-mannose[Golgi] + KLMA 90011 OG M1 M8 GNG G4 GOG G1[Golgi] -> 2 GDP[Golgi] + KLMA 90011 OG M1 M8 GNG G4 GOG G2[Golgi]  (Golgi)

8284. KLMA_90011_OG_M1_M8_GNG_G4_GOG_G2 Mature
   KLMA 90011 OG M1 M8 GNG G4 GOG G2[Golgi] -> KLMA 90011 OG M1 M8 GNG G4 GOG G2 mature[Golgi]  (Golgi)

8285. KLMA 90012 OG M1 ERAD2B
   KLMA_90012_OG_M1_misf -> KLMA_90012_OG_M1_misf_G1  (endoplasmic reticulum)

8286. KLMA_90012_OG_M1_ER no real function3
   KLMA_90012_OG_M1_misf_G1 -> KLMA_90012_OG_M1_misf_G2  (endoplasmic reticulum)

8287. KLMA_90012_OG_M1_ER no real function4
   KLMA_90012_OG_M1_misf_G2 -> KLMA_90012_OG_M1_misf_G3  (endoplasmic reticulum)